Lactobacillus psittaci DSM 15354 (Tjmoutinho/Lactobacillus): Alanine, aspartate and glutamate metabolism
Organism: Lactobacillus psittaci DSM 15354
7 reactions and 7 genes.
The model file names no subsystems; reactions are grouped by the subsystem or pathway that their identifiers have in BiGG, VMH, KEGG or MetaCyc, so a group may be only a fragment of its pathway.

- H2O + NADP + 4-Oxobutanoate -> NADPH + Succinate + 2 H+ in the cytosol. Succinate-semialdehyde:NADP+ oxidoreductase (EC 1.2.1.16, 1.2.1.79), encoded by 1122152_._4_._peg_._474.
- ATP + NH3 + L-Aspartate -> PPi + AMP + 2 H+ + L-Asparagine in the cytosol. L-Aspartate:ammonia ligase (AMP-forming) (EC 6.3.1.1, 6.3.5.4), encoded by 1122152_._4_._peg_._792.
- H2O + NAD + 4-Oxobutanoate -> NADH + Succinate + 2 H+ in the cytosol. Succinate-semialdehyde:NAD+ oxidoreductase (EC 1.2.1.16, 1.2.1.24), encoded by 1122152_._4_._peg_._474.
- H2O + 2 ATP + CO2 + NH3 <-> 2 ADP + Phosphate + 3 H+ + Carbamoylphosphate in the cytosol. Carbon-dioxide:ammonia ligase (ADP-forming,carbamate-phosphorylating) (EC 6.3.4.16, 6.3.4.16-), encoded by 1122152_._4_._peg_._915.
- 2-Oxoglutarate + L-Aspartate <-> L-Glutamate + Oxaloacetate in the cytosol. L-Aspartate:2-oxoglutarate aminotransferase (EC 2.6.1.1), encoded by 1122152_._4_._peg_._1314 or 1122152_._4_._peg_._513.
- ATP + NH3 + L-Glutamate -> ADP + Phosphate + L-Glutamine + H+ in the cytosol. L-Glutamate:ammonia ligase (ADP-forming) (EC 6.3.1.2), encoded by 1122152_._4_._peg_._664.
- H2O + ATP + L-Aspartate + L-Glutamine -> PPi + AMP + L-Glutamate + 2 H+ + L-Asparagine in the cytosol. L-aspartate:L-glutamine amido-ligase (AMP-forming) (EC 6.3.5.4), encoded by 1122152_._4_._peg_._848.